AGORA2 Helicobacter pylori F57: Lysine metabolism
Organism: Helicobacter pylori F57
13 reactions and 19 genes.
Reactions are grouped by the subsystem they have in other AGORA2 strains.

1. Lysine biosynthesis AAA pathway 2/AcetylCoA to Lysine (ACCOALYS2)
   N2-Acetyl-L-aminoadipyl-delta-phosphate + Nicotinamide adenine dinucleotide phosphate - reduced -> N2-Acetyl-L-aminoadipate semialdehyde + Nicotinamide adenine dinucleotide phosphate + hydrogenphosphate  (cytoplasm)
   Genes: WP_000860907.1 or HPF57_RS05885

2. N2-(D-1-carboxylethyl)-L-lysine:NADP+ oxidoreductase (L-lysine-forming) (CELYSOR)
   Water + Lysopine + Nicotinamide adenine dinucleotide phosphate <-> proton + L-lysine + Nicotinamide adenine dinucleotide phosphate - reduced + Pyruvate  (cytoplasm)
   Genes: WP_000404543.1 or HPF57_RS05715

3. lysine decarboxylase (LYSDC), EC 4.1.1.18
   proton + L-lysine -> 1,5-Diaminopentane + Carbon dioxide  (cytoplasm)
   Genes: WP_001158596.1 or HPF57_RS05065

4. 4-hydroxy-tetrahydrodipicolinate synthase (4HTHDS)
   L-Aspartate 4-semialdehyde + Pyruvate <-> 4-hydroxy-tetrahydrodipicolinate + Water + proton  (cytoplasm)
   Genes: 866346.4.516.peg

5. 4-hydroxy-tetrahydrodipicolinate reductase (4HTHDR)
   4-hydroxy-tetrahydrodipicolinate + proton + Nicotinamide adenine dinucleotide - reduced <-> Water + Nicotinamide adenine dinucleotide + 2,3,4,5-Tetrahydrodipicolinate  (cytoplasm)
   Genes: 866346.4.575.peg

6. tetrahydrodipicolinate succinylase (THDPS), EC 2.3.1.117
   Water + Succinyl-CoA + 2,3,4,5-Tetrahydrodipicolinate -> Coenzyme A + N-Succinyl-2-L-amino-6-oxoheptanedioate  (cytoplasm)
   Genes: 866346.4.700.peg

7. succinyldiaminopimelate transaminase (SDPTA), EC 2.6.1.17
   2-Oxoglutarate + N-Succinyl-LL-2,6-diaminoheptanedioate <-> L-glutamate + N-Succinyl-2-L-amino-6-oxoheptanedioate  (cytoplasm)
   Genes: 866346.4.698_9.peg

8. N6-(L-1,3-Dicarboxypropyl)-L-lysine:NAD+ oxidoreductase (SACCRPOR)
   Water + Nicotinamide adenine dinucleotide + L-saccharopinate(1-) <-> L-allysine + L-glutamate + proton + Nicotinamide adenine dinucleotide - reduced  (cytoplasm)
   Genes: WP_000557671.1

9. N-acetyl-L,L-diaminopimelate deacetylase (DAPDA), EC 3.5.1.47
   Water + N6-Acetyl-LL-2,6-diaminoheptanedioate <-> LL-2,6-Diaminoheptanedioate + Acetate  (cytoplasm)
   Genes: 866346.4.637_17.peg

10. diaminopimelate epimerase (DAPE), EC 5.1.1.7
   LL-2,6-Diaminoheptanedioate <-> meso-2,6-Diaminoheptanedioate  (cytoplasm)
   Genes: WP_000232461.1 or HPF57_RS02995

11. diaminopimelate decarboxylase (DAPDC), EC 4.1.1.20
   meso-2,6-Diaminoheptanedioate + proton -> Carbon dioxide + L-lysine  (cytoplasm)
   Genes: 866346.4.1559_21.peg or 866346.4.1560_21.peg or 866346.4.512_21.peg

12. succinyl-diaminopimelate desuccinylase (SDPDS), EC 3.5.1.18
   Water + N-Succinyl-LL-2,6-diaminoheptanedioate -> LL-2,6-Diaminoheptanedioate + Succinate  (cytoplasm)
   Genes: 866346.4.253.peg

13. rxn01421 (r0396)
   2-oxoadipate(2-) + Nicotinamide adenine dinucleotide + Ammonium <-> 2-aminomuconate(2-) + Water + proton + Nicotinamide adenine dinucleotide - reduced  (cytoplasm)
   Genes: WP_001169365.1

Genes: 866346.4.575.peg, 866346.4.516.peg, WP_000860907.1, HPF57_RS05885, WP_000404543.1, HPF57_RS05715, 866346.4.637_17.peg, 866346.4.1559_21.peg, 866346.4.1560_21.peg, 866346.4.512_21.peg, WP_000232461.1, HPF57_RS02995, WP_001158596.1, HPF57_RS05065, WP_000557671.1, 866346.4.253.peg, 866346.4.698_9.peg, 866346.4.700.peg, WP_001169365.1